A KEGG organism pathway
Organism: Cryptococcus deneoformans B-3501A (Eukaryotes > Fungi > Basidiomycetes > Tremellomycetes)
Genes are placed on KEGG's reference pathway by orthology. The organism may not use every step.

[Interactions and regulation (reference wiring, genes placed by orthology)]
CNBH3180 [SEC13]/CNBJ1180 [SEC31] binds CNBJ2310 [SEC23]/CNBB5410 [SEC24]/CNBM0870 [SEC24] and CNBB2270 [SAR1].
CNBK1430 [PREB] activates CNBB2270 [SAR1].
CNBD2050 [BCAP31] binds the complex of CNBA2520 [SSR1] + CNBH0050 [SEC61A]/CNBN0790 [SEC61B]/CNBA0560 [SEC61G].
CNBH0250 [UBXN1_4]/CNBF0910 [NSFL1C] binds CNBJ0700 [VCP].
CNBC4870 [NPLOC4] binds CNBJ0700 [VCP] and CNBI0280 [UFD1].

[Genes]
CNBH0050: hypothetical protein [K10956]
CNBN0790: hypothetical protein [K09481]
CNBA0560: hypothetical protein [K07342]
CNBH0150: hypothetical protein [K12275]
CNBC1710: hypothetical protein [K09540]
CNBJ2010: hypothetical protein [K12666]
CNBC2460: hypothetical protein [K12667]
CNBA4360: hypothetical protein [K12668]
CNBB0190: hypothetical protein [K12669]
CNBJ1730: hypothetical protein [K12670]
CNBH1740: hypothetical protein [K07151; EC 2.4.99.18]
CNBB1860: hypothetical protein [K09486]
CNBN1630: hypothetical protein [K09490; EC 5.6.1.10]
CNBF1960: hypothetical protein [K09521]
CNBD1700: hypothetical protein [K09523]
CNBI2990: hypothetical protein [K14002]
CNBE1120: hypothetical protein [K09487]
CNBB0590: hypothetical protein [K05546; EC 3.2.1.207]
CNBA4240: hypothetical protein [K08288]
CNBE0550: hypothetical protein [K08054]
CNBG1430: hypothetical protein [K01230; EC 3.2.1.113]
CNBE4550: hypothetical protein [K23741; EC 3.2.1.209]
CNBH4170: hypothetical protein [K10082]
CNBK1430: hypothetical protein [K14003]
CNBB2270: hypothetical protein [K07953; EC 3.6.5.-]
CNBH3180: hypothetical protein [K14004]
CNBJ1180: hypothetical protein [K14005]
CNBJ2310: hypothetical protein [K14006]
CNBB5410: hypothetical protein [K14007]
CNBM0870: hypothetical protein [K14007]
CNBB4240: hypothetical protein [K11718; EC 2.4.1.-]
CNBK0280: hypothetical protein [K10084]
CNBM2250: hypothetical protein [K09580; EC 5.3.4.1]
CNBC1820: hypothetical protein [K09584; EC 5.3.4.1]
CNBA0600: hypothetical protein [K09584; EC 5.3.4.1]
CNBL1320: hypothetical protein [K13996; EC 5.3.4.1]
CNBJ1680: hypothetical protein [K10088]
CNBA2520: hypothetical protein [K13249]
CNBD2050: hypothetical protein [K14009]
CNBN0920: hypothetical protein [K13989]
CNBJ0680: hypothetical protein [K13989]
CNBH0250: hypothetical protein [K24348]
CNBF0910: hypothetical protein [K14012]
CNBJ0700: hypothetical protein [K13525]
CNBC4870: hypothetical protein [K14015]
CNBI0280: hypothetical protein [K14016]
CNBC4700: hypothetical protein [K03283]
CNBC4920: hypothetical protein [K03283]
CNBA3060: hypothetical protein [K03283]
CNBD1170: hypothetical protein [K03283]
CNBA0480: hypothetical protein [K09503]
CNBB1440: hypothetical protein [K09503]
CNBF0800: hypothetical protein [K09518]
CNBM1380: hypothetical protein [K04079]
CNBD3250: hypothetical protein [K09562]
CNBN1480: hypothetical protein [K13719; EC 3.1.2.-]
CNBI1460: hypothetical protein [K14018]
CNBA7320: hypothetical protein [K10839]
CNBB4700: hypothetical protein [K04523]
CNBC5610: hypothetical protein [K01456; EC 3.5.1.52]
CNBH3320: hypothetical protein [K11863; EC 3.4.22.-]
CNBI2530: hypothetical protein [K10597; EC 2.3.2.27]
CNBH0230: hypothetical protein [K03237]
CNBF2350: hypothetical protein [K07765; EC 3.4.24.85]
CNBB4040: hypothetical protein [K08852; EC 2.7.11.1, 3.1.26.-]
CNBF1050: hypothetical protein [K10661; EC 2.3.2.27]
CNBE3270: hypothetical protein [K10578; EC 2.3.2.23]
CNBF2580: hypothetical protein [K04554; EC 2.3.2.23]
CNBF0600: hypothetical protein [K10575; EC 2.3.2.23]
CNBE3020: hypothetical protein [K04555; EC 2.3.2.23]
CNBL1830: hypothetical protein [K14022]
CNBL1240: hypothetical protein [K10601; EC 2.3.2.27]
CNBJ0200: hypothetical protein [K14026]
CNBF1930: hypothetical protein [K06689; EC 2.3.2.23]
CNBB2560: hypothetical protein [K03868; EC 2.3.2.32]
CNBN1130: hypothetical protein [K03347]
CNBA7900: hypothetical protein [K03094]

Name of this pathway: Protein processing in endoplasmic reticulum - Cryptococcus deneoformans B-3501A
KEGG pathway cnb04141
Class: Genetic Information Processing > Folding, sorting and degradation

The endoplasmic reticulum (ER) is a subcellular organelle where proteins are folded with the help of lumenal chaperones. Newly synthesized peptides enter the ER via the sec61 pore and are glycosylated. Correctly folded proteins are packaged into transport vesicles that shuttle them to the Golgi complex. Misfolded proteins are retained within the ER lumen in complex with molecular chaperones. Proteins that are terminally misfolded bind to BiP and are directed toward degradation through the proteasome in a process called ER-associated degradation (ERAD). Accumulation of misfolded proteins in the ER causes ER stress and activates a signaling pathway called the unfolded protein response (UPR). In certain severe situations, however, the protective mechanisms activated by the UPR are not sufficient to restore normal ER function and cells die by apoptosis.
